L-phenylalanine degradation II (anaerobic) in Phycisphaera mikurensis
Subsystem of Phycisphaera-mikurensis (paromita98/RECONSTRUCTION-OF-GENOME-SCALE-METABOLIC-MODEL), a genome-scale metabolic model of Phycisphaera mikurensis. It holds 6 reactions and 2 genes.

1. L-Tryptophan:2-oxoglutarate aminotransferase (rxn00483_c0), EC 2.6.1.1, 2.6.1.57, 2.6.1.27
   2-Oxoglutarate + L-Tryptophan ⇌ L-Glutamate + Indolepyruvate  (cytosol)
   Genes: NC_017080_1_2456569_2455376
   KEGG R00684; MetaNetX MNXR104947

2. L-Phenylalanine:2-oxoglutarate aminotransferase (rxn00493_c0), EC 2.6.1.1, 2.6.1.57, 2.6.1.27
   2-Oxoglutarate + L-Phenylalanine ⇌ L-Glutamate + Phenylpyruvate  (cytosol)
   Genes: NC_017080_1_2456569_2455376
   MetaNetX MNXR102631

3. 5-Hydroxy-L-tryptophan:2-oxoglutarate aminotransferase (rxn01947_c0), EC 2.6.1.1, 2.6.1.57, 2.6.1.27
   2-Oxoglutarate + 5-Hydroxy-L-tryptophan ⇌ L-Glutamate + 5-Hydroxyindolepyruvate  (cytosol)
   Genes: NC_017080_1_2456569_2455376
   MetaNetX MNXR107675

4. phenylpyruvate carboxy-lyase (phenylacetaldehyde-forming) (rxn01003_c0), EC 4.1.1.43
   H+ + Phenylpyruvate → CO2 + alpha-Tolualdehyde  (cytosol)
   MetaNetX MNXR103152

5. Phenylacetaldehyde:NAD+ oxidoreductase (rxn01840_c0), EC 1.2.1.39
   H2O + NAD + alpha-Tolualdehyde ⇌ H+ + NADH + PACT  (cytosol)
   Genes: NC_017080_1_3040685_3042103
   KEGG R02536; MetaNetX MNXR95743

6. 3-(indol-3-yl)pyruvate carboxy-lyase [(2-indol-3-yl)acetaldehyde-forming] (rxn01450_c0), EC 4.1.1.43
   H+ + Indolepyruvate → CO2 + Indoleacetaldehyde  (cytosol)
   KEGG R01974; MetaNetX MNXR100837